AGORA2 Staphylococcus epidermidis BVS058A4: Exchange/demand reaction
Organism: Staphylococcus epidermidis BVS058A4
193 reactions and 126 genes.

1. Demand for ATP, Cytosolic (DM_atp_c_)
   ATP + Water -> ADP + proton + hydrogenphosphate  (cytosol)

2. DNA replication (dreplication)
   -> DNA replication  (cytosol)
   Genes: HMPREF9281_RS08820 and HMPREF9281_RS02305 and (WP_002477401.1 or HMPREF9281_RS03775) and HMPREF9281_RS09390 and unknown gene and HMPREF9281_RS08815 and (dnaA or HMPREF9281_RS03755) and (WP_002476657.1 or HMPREF9281_RS09315) and HMPREF9281_RS02300 and HMPREF9281_RS09495 and (WP_002477400.1 or HMPREF9281_RS03780) and HMPREF9281_RS07305 and (WP_002476795.1 or HMPREF9281_RS08165) and HMPREF9281_RS00875 and HMPREF9281_RS03760 and HMPREF9281_RS07220 and HMPREF9281_RS08170 and (HMPREF9281_RS07835 or WP_002476846.1) and unknown gene and HMPREF9281_RS07715 and HMPREF9281_RS03250 and HMPREF9281_RS08245 and (HMPREF9281_RS01200 or HMPREF9281_RS03515 or EQW00_RS04230 or WP_002447681.1)

3. Protein biosynthesis (pbiosynthesis)
   -> Protein biosynthesis  (cytosol)
   Genes: HMPREF9281_RS02285 and HMPREF9281_RS03520 and HMPREF9281_RS02905 and HMPREF9281_RS02955 and HMPREF9281_RS07720 and HMPREF9281_RS07310 and HMPREF9281_RS03510 and HMPREF9281_RS07580 and HMPREF9281_RS01835 and HMPREF9281_RS02895 and HMPREF9281_RS00905 and (HMPREF9281_RS09480 or WP_002476636.1) and HMPREF9281_RS09355 and HMPREF9281_RS08330 and HMPREF9281_RS09440 and HMPREF9281_RS09590 and HMPREF9281_RS01805 and HMPREF9281_RS07530 and HMPREF9281_RS02280 and HMPREF9281_RS02870 and (WP_002477716.1 or HMPREF9281_RS01000) and HMPREF9281_RS01745 and HMPREF9281_RS11920 and HMPREF9281_RS01830 and HMPREF9281_RS07445 and HMPREF9281_RS01755 and HMPREF9281_RS09370 and HMPREF9281_RS06970 and HMPREF9281_RS09785 and HMPREF9281_RS01820 and (HMPREF9281_RS08910 or HMPREF9281_RS0112125 or HMPREF9281_RS07890) and HMPREF9281_RS01910 and HMPREF9281_RS02865 and HMPREF9281_RS07325 and HMPREF9281_RS07525 and HMPREF9281_RS01750 and HMPREF9281_RS07095 and HMPREF9281_RS01040 and HMPREF9281_RS01865 and HMPREF9281_RS01795 and (HMPREF9281_RS00280 or HMPREF9281_RS00335 or HMPREF9281_RS00365 or HMPREF9281_RS10435) and HMPREF9281_RS01825 and HMPREF9281_RS09770 and HMPREF9281_RS09285 and HMPREF9281_RS01840 and unknown genes and HMPREF9281_RS03825 and HMPREF9281_RS01860 and HMPREF9281_RS02275 and HMPREF9281_RS07330 and HMPREF9281_RS01790 and HMPREF9281_RS02945 and HMPREF9281_RS01760 and HMPREF9281_RS07400 and HMPREF9281_RS09775 and HMPREF9281_RS09200 and (HMPREF9281_RS08905 or HMPREF9281_RS01810) and HMPREF9281_RS01785 and HMPREF9281_RS01815 and HMPREF9281_RS01315 and HMPREF9281_RS01775 and HMPREF9281_RS01765 and HMPREF9281_RS07770 and HMPREF9281_RS01740 and HMPREF9281_RS03750 and unknown gene and HMPREF9281_RS01880 and HMPREF9281_RS01800 and HMPREF9281_RS01770 and HMPREF9281_RS07455 and HMPREF9281_RS07140 and HMPREF9281_RS02900 and HMPREF9281_RS01780 and HMPREF9281_RS01905 and HMPREF9281_RS03790 and HMPREF9281_RS01870

4. RNA transcription (rtranscription)
   -> RNA transcription  (cytosol)
   Genes: HMPREF9281_RS02880 and unknown gene and HMPREF9281_RS09360 and HMPREF9281_RS03855 and HMPREF9281_RS08315 and HMPREF9281_RS02885 and (HMPREF9281_RS03745 or rnpA) and HMPREF9281_RS01875 and unknown gene and HMPREF9281_RS09235 and HMPREF9281_RS03850 and (EQW00_RS11170 or WP_002476648.1 or HMPREF9281_RS09395) and HMPREF9281_RS07840

Boundary reactions, cytosol, leaves the system: 4-Hydroxy-benzyl alcohol; 5-deoxyribose; 5-Methylthio-D-ribose; S-Adenosyl-4-methylthio-2-oxobutanoate; glycolaldehyde; Sodium; Biotin; 5-Deoxyadenosine; teichuronic acid (GlcA + GalNac, 45 repeating unit); [ThiS protein].

Boundary reactions, cytosol, both ways: 4,5-dihydroxy-2,3-pentanedione; Produced biomass; Peptidoglycan polymer (n-1 subunits); Sulfur; Thiocarboxy-[ThiS protein].

Boundary reactions, extracellular space, both ways: 2-Oxobutanoate; 4-Aminobenzoate; 4-Amino-5-hydroxymethyl-2-methylpyrimidine; 5-Aminosalicylic Acid (Mesalamine); 7-Aminoclonazepam; chenodeoxycholate; Acetate; N-Acetyl-5-Aminosalicylic Acid; Acetaldehyde; N-acetyl-D-glucosamine; N-Acetylisoniazid; (R)-Acetoin; Adenine; Adenosine; Adenosylcobalamin; 2-Oxoglutarate; D-alanine; L-alanine; L-alanyl-L-aspartate; L-alanyl-L-glutamine; L-alanyl-L-glutamate; L-alanylglycine; L-alanyl-L-histidine; L-alanyl-L-leucine; L-alanyl-L-threonine; 7-Amino Nitrozepam; L-arabinose; Arbutin; L-arginine; Arsenobetaine; arsenite; arsenate; L-aspartate; Biotin; benzoate; Benzamide; calcium(2+); Cadmium; L-cysteinylglycine; Chloramphenicol; Choline; Cholate; Choline sulfate; Citrate; Chloride; Carbon dioxide; Co2+; L-Carnitine; crotonobetaine; Cu2+; L-cysteine; Cytidine; Clonazepam; 2-deoxyadenosine; deoxycholic acid; Deoxycytidine; Gemcitabine; 2,2-Difluorodeoxyuridine; glycochenodeoxycholate; Deoxyguanosine; Diacetyl; Deoxyinosine; 2-deoxy-D-ribose; Deoxyuridine; Ethanol; Fe2+; Fe3+; Ferrichrome; Folate; Formate; D-Fructose; Fumarate; galactitol; D-Glucosamine; gamma-butyrobetaine; glycolaldehyde; glycocholate; D-glucose; D-gluconate; L-glutamine; L-glutamate; Glycine; Glycyl-L-asparagine; Glycyl-L-aspartate; glycine betaine; Glycerol; Glycerol 3-phosphate; Gly-Cys; Glycyl-L-glutamine; Glycyl-L-glutamate; Glycylleucine; Glycyl-L-methionine; Glycylphenylalanine; Glycylproline; Glycyl-L-tyrosine; proton; Water; Hg2+; L-histidine; Hypoxanthine; L-isoleucine; Inosine; Isoniazid; potassium; D-lactate; L-lactate; Lactose; L-leucine; L-lysine; L-malate; Maltose; D-Mannose; methanol; D-Methionine; L-methionine; L-methionyl-L-alanine; L-methionine-R-sulfoxide; L-Methionine Sulfoxide; magnesium; Mn2+; D-Mannitol; Menaquinone 7; Menaquinone 8; Sodium; Nicotinate; Nicotinamide; Nitrosochloramphenicol; Ammonium; NMN; Nitrite; Nitrate; Nitrazepam, Benzalin, Neozepam; O2; Ornithine; oxalate(2-); Lead; L-phenylalanine; Protoheme; hydrogenphosphate; Pimelate; (R)-Pantothenate; Diphosphate; L-proline; Putrescine; Pyridoxal; R406; R788 (Fostamatinib); D-ribose; Riboflavin; Salicin.

Boundary reactions, extracellular space, both ways: D-glucitol; D-serine; L-serine; Siroheme; sulfate; Spermidine; Succinate; Sucrose; Taurine; taurocholate; taurochenodeoxycholate; Taurodeoxycholic acid; Thiamin; L-threonine; Thymidine; Trehalose; L-tryptophan; L-tyrosine; uracil; Urea; Uridine; L-valine; Xanthine; Zinc.

Genes: HMPREF9281_RS08820, HMPREF9281_RS02305, WP_002477401.1, HMPREF9281_RS03775, HMPREF9281_RS09390, HMPREF9281_RS08815, dnaA, HMPREF9281_RS03755, WP_002476657.1, HMPREF9281_RS09315, HMPREF9281_RS02300, HMPREF9281_RS09495, WP_002477400.1, HMPREF9281_RS03780, HMPREF9281_RS07305, WP_002476795.1, HMPREF9281_RS08165, HMPREF9281_RS00875, HMPREF9281_RS03760, HMPREF9281_RS07220, HMPREF9281_RS08170, HMPREF9281_RS07835, WP_002476846.1, HMPREF9281_RS07715, HMPREF9281_RS03250, HMPREF9281_RS08245, HMPREF9281_RS01200, HMPREF9281_RS03515, EQW00_RS04230, WP_002447681.1, HMPREF9281_RS02285, HMPREF9281_RS03520, HMPREF9281_RS02905, HMPREF9281_RS02955, HMPREF9281_RS07720, HMPREF9281_RS07310, HMPREF9281_RS03510, HMPREF9281_RS07580, HMPREF9281_RS01835, HMPREF9281_RS02895, HMPREF9281_RS00905, HMPREF9281_RS09480, WP_002476636.1, HMPREF9281_RS09355, HMPREF9281_RS08330, HMPREF9281_RS09440, HMPREF9281_RS09590, HMPREF9281_RS01805, HMPREF9281_RS07530, HMPREF9281_RS02280, HMPREF9281_RS02870, WP_002477716.1, HMPREF9281_RS01000, HMPREF9281_RS01745, HMPREF9281_RS11920, HMPREF9281_RS01830, HMPREF9281_RS07445, HMPREF9281_RS01755, HMPREF9281_RS09370, HMPREF9281_RS06970, HMPREF9281_RS09785, HMPREF9281_RS01820, HMPREF9281_RS08910, HMPREF9281_RS0112125, HMPREF9281_RS07890, HMPREF9281_RS01910, HMPREF9281_RS02865, HMPREF9281_RS07325, HMPREF9281_RS07525, HMPREF9281_RS01750, HMPREF9281_RS07095, HMPREF9281_RS01040, HMPREF9281_RS01865, HMPREF9281_RS01795, HMPREF9281_RS00280, HMPREF9281_RS00335, HMPREF9281_RS00365, HMPREF9281_RS10435, HMPREF9281_RS01825, HMPREF9281_RS09770, HMPREF9281_RS09285, HMPREF9281_RS01840, HMPREF9281_RS03825, HMPREF9281_RS01860, HMPREF9281_RS02275, HMPREF9281_RS07330, HMPREF9281_RS01790, HMPREF9281_RS02945, HMPREF9281_RS01760, HMPREF9281_RS07400, HMPREF9281_RS09775, HMPREF9281_RS09200, HMPREF9281_RS08905, HMPREF9281_RS01810, HMPREF9281_RS01785, HMPREF9281_RS01815, HMPREF9281_RS01315, HMPREF9281_RS01775, HMPREF9281_RS01765, HMPREF9281_RS07770, HMPREF9281_RS01740, HMPREF9281_RS03750, HMPREF9281_RS01880, HMPREF9281_RS01800, HMPREF9281_RS01770, HMPREF9281_RS07455, HMPREF9281_RS07140, HMPREF9281_RS02900, HMPREF9281_RS01780, HMPREF9281_RS01905, HMPREF9281_RS03790, HMPREF9281_RS01870, HMPREF9281_RS02880, HMPREF9281_RS09360, HMPREF9281_RS03855, HMPREF9281_RS08315, HMPREF9281_RS02885, HMPREF9281_RS03745, rnpA, HMPREF9281_RS01875, HMPREF9281_RS09235, HMPREF9281_RS03850, EQW00_RS11170, WP_002476648.1, HMPREF9281_RS09395, HMPREF9281_RS07840